One subsystem of KBase model GCF_000299335.2, a genome-scale metabolic model of Isoalcanivorax pacificus W11-5: 3 reactions and 4 genes.
The model file names no subsystems; reactions are grouped by the subsystem or pathway that their identifiers have in BiGG, VMH, KEGG or MetaCyc, so a group may be only a fragment of its pathway.

1. Acylamide aminohydrolase, EC 3.5.1.4
   H2O + Benzamide => NH3 + Benzoate  (cytosol)
   Genes: S7S_RS10100 and S7S_RS16295

2. 4-Nitrophenyl phosphate phosphohydrolase, EC 3.1.3.1, 3.1.3.2, 3.1.3.41
   H2O + 4-Nitrophenyl phosphate => Phosphate + PNP  (cytosol)
   Genes: S7S_RS07805 and S7S_RS12995

3. (S)-2-Hydroxy-2-(4-hydroxyphenyl)acetate:oxygen 1-oxidoreductase, EC 1.1.3.19
   CO2 + H2O2 + p-Hydroxybenzaldehyde => O2 + H+ + (S)-4-Hydroxymandelate  (cytosol)

Genes: S7S_RS10100, S7S_RS16295, S7S_RS07805, S7S_RS12995

Subsystem: Aminobenzoate degradation